# Sulfur cycle - Deinococcus irradiatisoli
KEGG pathway dez01320
Organism: Deinococcus irradiatisoli (Prokaryotes > Bacteria > Deinococcota > Deinococcus)
Projected from a reference pathway through KEGG orthologs, so not all of it need apply to this organism.
Class: Pathway map

Assimilatory sulfate reduction, sulfate => H2S (module M00176, complete in this genome)
1. Sulfate => Adenylyl sulfate. ATP + Sulfate <=> Diphosphate + Adenylyl sulfate (R00529, EC 2.7.7.4). Catalysed by sulfate adenylyltransferase: sat (DKM44_04540).
2. Adenylyl sulfate => 3'-Phosphoadenylyl sulfate. ATP + Adenylyl sulfate <=> ADP + 3'-Phosphoadenylyl sulfate (R00509, EC 2.7.1.25). Catalysed by adenylylsulfate kinase: cysC (DKM44_04550).
3. 3'-Phosphoadenylyl sulfate => Sulfite. Thioredoxin + 3'-Phosphoadenylyl sulfate <=> Thioredoxin disulfide + Sulfite + Adenosine 3',5'-bisphosphate (R02021, EC 1.8.4.8). Catalysed by phosphoadenosine phosphosulfate reductase: DKM44_04545.
4. Sulfite => Hydrogen sulfide. Hydrogen sulfide + 6 Oxidized ferredoxin + 3 H2O <=> Sulfite + 6 Reduced ferredoxin + 6 H+ (R00859, EC 1.8.7.1). Catalysed by sulfite reductase (ferredoxin): DKM44_04555.

Further reactions
- Hydrogen sulfide => L-Cysteine. O-Acetyl-L-serine + Hydrogen sulfide <=> L-Cysteine + Acetate (R00897, EC 2.5.1.47). Catalysed by cysteine synthase: cysK (DKM44_04385).

Modules complete in this genome
- Assimilatory sulfate reduction, sulfate => H2S (M00176)
